Arachidonic acid metabolism in Vibrio cholerae O1 str. 2010EL-1786
Subsystem of Path2Models BMID000000140810, a genome-scale metabolic model of Vibrio cholerae O1 str. 2010EL-1786. It holds 1 reaction and 2 genes.
The model assigns no subsystems; reactions are grouped by the KEGG pathway of their KEGG reaction, so a group may be only a fragment of its pathway. Arrows are two-way because the pipeline did not curate directions.

1. (5-Glutamyl)-peptide:amino-acid 5-glutamyltransferase (MNXR59551_i), EC 2.3.2.2
   H(+) + an L-amino acid + leukotriene C4 ⇌ 5-L-glutamyl amino acid + leukotriene D4  (intracellular)
   Genes: Vch1786_I2476 or Vch1786_II0246